Ubiquinone and other terpenoid-quinone biosynthesis - Wolbachia endosymbiont of Zaprionus tsacasi
KEGG pathway wezt00130
Organism: Wolbachia endosymbiont of Zaprionus tsacasi (Prokaryotes > Bacteria > Alphaproteobacteria > Wolbachia)
The steps and any description are KEGG's general ones. This genome's genes are matched to them by orthology.
Only part of this genome's gene assignments is listed here.
Class: Metabolism > Metabolism of cofactors and vitamins

Ubiquinone (UQ), also called coenzyme Q, and plastoquinone (PQ) are electron carriers in oxidative phosphorylation and photosynthesis, respectively. The quinoid nucleus of ubiquinone is derived from the shikimate pathway; 4-hydroxybenzoate is directly formed from chorismate in bacteria, while it can be formed from either chorismate or tyrosine in yeast. The following biosynthesis of terpenoid moiety involves reactions of prenylation, decarboxylation, and three hydroxylations alternating with three methylations. The order of these reactions are somewhat different between bacteria and yeast. Phylloquinone (vitamin K1), menaquinone (vitamin K2), and tocopherol (vitamin E) are fat-soluble vitamins. Phylloquinone is a compound present in all photosynthetic plants serving as a cofactor for photosystem I-mediated electron transport. Menaquinone is an obligatory component of the electron-transfer pathway in bacteria.

## Ubiquinone biosynthesis, prokaryotes, chorismate (+ polyprenyl-PP) => ubiquinol (module M00117, partly present)
Step 1: Chorismate <=> 4-Hydroxybenzoate. Reaction R01302.
Step 2: 4-Hydroxybenzoate + all-trans-Polyprenyl diphosphate => 4-Hydroxy-3-polyprenylbenzoate. all-trans-Polyprenyl diphosphate + 4-Hydroxybenzoate <=> 4-Hydroxy-3-polyprenylbenzoate + Diphosphate (R05000, EC 2.5.1.39). Catalysed by 4-hydroxybenzoate polyprenyltransferase: ubiA (R0F63_03335).
Step 3: 4-Hydroxy-3-polyprenylbenzoate => 2-Polyprenylphenol. 2-Polyprenylphenol + CO2 <=> 4-Hydroxy-3-polyprenylbenzoate (R04985, EC 4.1.1.98). Catalysed by 4-hydroxy-3-polyprenylbenzoate decarboxylase: R0F63_03330.
Step 4: 2-Polyprenylphenol => 2-Polyprenyl-6-hydroxyphenol. Reaction R08768.
Step 5: 2-Polyprenyl-6-hydroxyphenol => 2-Polyprenyl-6-methoxyphenol. 2-Polyprenyl-6-hydroxyphenol + S-Adenosyl-L-methionine <=> 2-Polyprenyl-6-methoxyphenol + S-Adenosyl-L-homocysteine (R08769, EC 2.1.1.222). Catalysed by 2-polyprenyl-6-hydroxyphenyl methylase / 3-demethylubiquinone-9 3-methyltransferase: ubiG (R0F63_06210).
Step 6: 2-Polyprenyl-6-methoxyphenol => 2-Methoxy-6-all-trans-polyprenyl-1,4-benzoquinol. 2-Polyprenyl-6-methoxyphenol + Oxygen <=> 2-Methoxy-6-all-trans-polyprenyl-1,4-benzoquinol + H2O (R12658, EC 1.14.13.-). Catalysed by 2-octaprenyl-6-methoxyphenol hydroxylase: ubiH (R0F63_04200).
Step 7: 2-Methoxy-6-all-trans-polyprenyl-1,4-benzoquinol => 5-Methoxy-2-methyl-3-(all-trans-polyprenyl)benzene-1,4-diol. S-Adenosyl-L-methionine + 2-Methoxy-6-all-trans-polyprenyl-1,4-benzoquinol <=> S-Adenosyl-L-homocysteine + 5-Methoxy-2-methyl-3-(all-trans-polyprenyl)benzene-1,4-diol (R09737, EC 2.1.1.201). Catalysed by demethylmenaquinone methyltransferase / 2-methoxy-6-polyprenyl-1,4-benzoquinol methylase: ubiE (R0F63_05995).
Step 8: 5-Methoxy-2-methyl-3-(all-trans-polyprenyl)benzene-1,4-diol => 3-Demethylubiquinol. Reaction R12067.
Step 9: 3-Demethylubiquinol => Ubiquinol. S-Adenosyl-L-methionine + 3-Demethylubiquinol <=> S-Adenosyl-L-homocysteine + Ubiquinol (R12657, EC 2.1.1.64). Catalysed by 2-polyprenyl-6-hydroxyphenyl methylase / 3-demethylubiquinone-9 3-methyltransferase: ubiG.

## Further reactions
Demethylmenaquinol => Menaquinol. Demethylmenaquinol + S-Adenosyl-L-methionine <=> Menaquinol + S-Adenosyl-L-homocysteine (R09736, EC 2.1.1.163). Catalysed by demethylmenaquinone methyltransferase / 2-methoxy-6-polyprenyl-1,4-benzoquinol methylase: ubiE.
2-Polyprenyl-6-methoxyphenol + Oxygen <=> 2-Polyprenyl-6-methoxy-1,4-benzoquinone + H2O (R08773, EC 1.14.13.-). Catalysed by 2-octaprenyl-6-methoxyphenol hydroxylase: ubiH.
2-Polyprenyl-6-methoxy-1,4-benzoquinone + S-Adenosyl-L-methionine <=> 2-Polyprenyl-3-methyl-6-methoxy-1,4-benzoquinone + S-Adenosyl-L-homocysteine (R08774). Catalysed by demethylmenaquinone methyltransferase / 2-methoxy-6-polyprenyl-1,4-benzoquinol methylase: ubiE.
